142 (SBRG/bigg_models): genome-scale metabolic model of an organism or community that the file does not name
File 142.xml in the GitHub repository SBRG/bigg_models.

The model has 2770 reactions, 2363 metabolites and 1367 genes. Metabolites by compartment: cytosol 1118, extracellular 769, periplasm 476.

Subsystems (reactions, genes):
- Exchange and demand reactions: 343, 0
- Transport, Inner Membrane: 326, 245
- Transport, Outer Membrane Porin: 271, 6
- Glycerophospholipid Metabolism: 246, 24
- Cofactor and Prosthetic Group Biosynthesis: 228, 180
- Alternate Carbon Metabolism: 198, 178
- Nucleotide Salvage Pathway: 141, 78
- Cell Envelope Biosynthesis: 133, 52
- Inorganic Ion Transport and Metabolism: 118, 80
- Lipopolysaccharide Biosynthesis / Recycling: 56, 43
- Exchange: 54, 6
- Membrane Lipid Metabolism: 52, 15
- Oxidative Phosphorylation: 49, 93
- Transport, Outer Membrane: 47, 24
- Arginine and Proline Metabolism: 41, 41
- Murein Recycling: 38, 29
- Unassigned: 28, 34
- Purine and Pyrimidine Biosynthesis: 26, 22
- Tyrosine, Tryptophan, and Phenylalanine Metabolism: 23, 24
- tRNA Charging: 22, 24
- Glycolysis/Gluconeogenesis: 22, 33
- Transport: 22, 15
- Threonine and Lysine Metabolism: 19, 19
- Transport Outer Membrane Porin: 18, 4
- Valine, Leucine, and Isoleucine Metabolism: 16, 15
- Reactions with no subsystem: 15, 13
- Murein Biosynthesis: 15, 10
- Aromatic Acid Breakdown: 15, 16
- Citric Acid Cycle: 14, 21
- Cysteine Metabolism: 14, 25
- Methionine Metabolism: 14, 14
- Glycine and Serine Metabolism: 14, 14
- Nitrogen Metabolism: 13, 16
- Pentose Phosphate Pathway: 12, 13
- Pyruvate Metabolism: 11, 39
- Alanine and Aspartate Metabolism: 10, 13
- Histidine Metabolism: 10, 9
- Methylglyoxal Metabolism: 9, 8
- Folate Metabolism: 9, 10
- 4 hydroxyphenylacetate catabolism: 9, 8
- Anaplerotic Reactions: 8, 10
- Lipopolysaccharide Biosynthesis   Recycling: 8, 4
- Inner Membrane: 7, 1
- Glutamate Metabolism: 6, 11
- Transport Inner Membrane: 5, 2
- Glyoxylate Metabolism: 4, 4
- Alternate Carbon source: 3, 5
- Lysine Metabolism: 3, 3
- penicillin breakdown: 2, 4
- Lipopolysaccharide Biosynthesis Recycling: 2, 6
- Alternate Carbon metabolism: 1, 2
- Transport Outer Membrane: 1, 5
- Histidine metabolism: 1, 0
- Translation: 1, 1
- Tyrosine metabolism: 1, 1
- Tryptophan metabolism: 1, 1
- Phenylalanine Metabolism: 1, 5
- purine metabolism: 1, 1

Biomass reaction Ec_biomass_iJO1366_WT_53p95M: 0.005707 Phosphatidylglycerol (dihexadecanoyl, n-C16:0) [cytosol] + 0.000223 Adenosylcobalamin [cytosol] + 0.000223 Heme O [cytosol] + 0.246506 L-Threonine [cytosol] + 5.5e-05 Undecaprenyl diphosphate [cytosol] + 2e-06 Biotin [cytosol] + 0.00118 cardiolipin (tetraoctadec-11-enoyl, n-C18:1) [periplasm] + 0.209684 L-Serine [cytosol] + 0.000223 Siroheme [cytosol] + 0.000324 Zinc [cytosol] + 0.000223 5-Methyltetrahydrofolate [cytosol] + 0.012747 phosphatidylethanolamine (dioctadec-11-enoyl, n-C18:1) [periplasm] + 0.000223 Flavin adenine dinucleotide oxidized [cytosol] + 0.092056 L-Histidine [cytosol] + 0.000658 Mn2+ [cytosol] + 0.133993 L-Tyrosine [cytosol] + 0.007428 Fe3+ [cytosol] + 0.000223 Pyridoxal 5'-phosphate [cytosol] + 0.000223 10-Formyltetrahydrofolate [cytosol] + 0.000223 5,10-Methylenetetrahydrofolate [cytosol] + 0.001345 two linked disacharide tripeptide murein units (uncrosslinked, middle of chain) [periplasm] + 0.282306 L-Isoleucine [cytosol] + 0.03327 Putrescine [cytosol] + 0.000223 5,6,7,8-Tetrahydrofolate [cytosol] + 7e-06 molybdopterin cytosine dinucleotide [cytosol] + 0.437778 L-Leucine [cytosol] + 0.18569 potassium [cytosol] + 0.234232 L-Asparagine [cytosol] + 2.5e-05 [2Fe-2S] iron-sulfur cluster [cytosol] + 0.000223 Thiamine diphosphate [cytosol] + 0.004892 Phosphatidylglycerol (dihexadecanoyl, n-C16:0) [periplasm] + 0.025612 dGTP [cytosol] + 0.000674 Cu2+ [cytosol] + 0.180021 L-Phenylalanine [cytosol] + 0.004126 Sulfate [cytosol] + 0.001787 Nicotinamide adenine dinucleotide [cytosol] + 0.003805 Phosphatidylglycerol (dihexadec-9-enoyl, n-C16:1) [periplasm] + 0.000116 bis-molybdopterin guanine dinucleotide [cytosol] + 0.004439 Phosphatidylglycerol (dihexadec-9-enoyl, n-C16:1) [cytosol] + 0.333448 L-Lysine [cytosol] + 0.000605 two disacharide linked murein units, tripeptide crosslinked tetrapeptide (A2pm->D-ala) (middle of chain) [periplasm] + 0.149336 L-Methionine [cytosol] + 48.7529 H2O [cytosol] + 0.140101 UTP [cytosol] + 0.004952 Calcium [cytosol] + 0.006388 Fe2+ [cytosol] + 0.000223 Protoheme [cytosol] + 2.4e-05 Co2+ [cytosol] + 7e-06 Molybdate [cytosol] + 0.001961 Phosphatidylglycerol (dioctadec-11-enoyl, n-C18:1) [periplasm] + 0.012366 phosphatidylethanolamine (dihexadecanoyl, n-C16:0) [cytosol] + 0.000112 Nicotinamide adenine dinucleotide phosphate [cytosol] + 0.009618 phosphatidylethanolamine (dihexadec-9enoyl, n-C16:1) [cytosol] + 0.005448 two disacharide linked murein units, tetrapeptide corsslinked tetrapeptide (A2pm->D-ala) (middle of chain) [periplasm] + 0.005381 two linked disacharide tetrapeptide murein units (uncrosslinked, middle of chain) [periplasm] + 9.8e-05 Succinyl-CoA [cytosol] + 0.000223 2-Demethylmenaquinol 8 [cytosol] + 0.000307 nickel [cytosol] + 0.002944 cardiolipin (tetrahexadecanoyl, n-C16:0) [periplasm] + 0.499149 L-Alanine [cytosol] + 0.000223 chorismate [cytosol] + 0.002288 Phosphatidylglycerol (dioctadec-11-enoyl, n-C18:1) [cytosol] + 0.000223 Reduced glutathione [cytosol] + 0.129799 CTP [cytosol] + 0.255712 L-Glutamine [cytosol] + 0.000223 Riboflavin [cytosol] + 7e-06 molybdopterin guanine dinucleotide [cytosol] + 0.004952 Chloride [cytosol] + 0.000223 Enterochelin [cytosol] + 0.209121 GTP [cytosol] + 0.000223 Ubiquinol-8 [cytosol] + 0.008253 magnesium [cytosol] + 3e-06 lipoate (protein bound) [cytosol] + 0.012379 Ammonium [cytosol] + 0.006744 Spermidine [cytosol] + 3.1e-05 Malonyl-CoA [cytosol] + 0.000168 Coenzyme A [cytosol] + 0.025612 dCTP [cytosol] + 0.214798 L-Proline [cytosol] + 0.000223 S-Adenosyl-L-methionine [cytosol] + 0.024805 dATP [cytosol] + 54.12 ATP [cytosol] + 0.055234 L-Tryptophan [cytosol] + 0.004957 phosphatidylethanolamine (dioctadec-11-enoyl, n-C18:1) [cytosol] + 0.595297 Glycine [cytosol] + 0.00229 cardiolipin (tetrahexadec-9-enoyl, n-C16:1) [periplasm] + 0.411184 L-Valine [cytosol] + 0.000223 Menaquinol 8 [cytosol] + 0.024805 dTTP [cytosol] + 0.008151 core oligosaccharide lipid A [extracellular] + 4.5e-05 Nicotinamide adenine dinucleotide - reduced [cytosol] + 0.000335 Nicotinamide adenine dinucleotide phosphate - reduced [cytosol] + 0.255712 L-Glutamate [cytosol] + 0.031798 phosphatidylethanolamine (dihexadecanoyl, n-C16:0) [periplasm] + 0.000673 three disacharide linked murein units (tetrapeptide crosslinked tetrapeptide (A2pm->D-ala) & tetrapeptide corsslinked tetrapeptide (A2pm->D-ala)) (middle of chain) [periplasm] + 0.234232 L-Aspartate [cytosol] + 0.024732 phosphatidylethanolamine (dihexadec-9enoyl, n-C16:1) [periplasm] + 0.000248 [4Fe-4S] iron-sulfur cluster [cytosol] + 0.28742 L-Arginine [cytosol] + 0.000279 Acetyl-CoA [cytosol] + 0.088988 L-Cysteine [cytosol] + 0.154187 Glycogen [cytosol] => 0.749831 Diphosphate [cytosol] + 53.9459 Phosphate [cytosol] + 53.95 H+ [cytosol] + 53.95 ADP [cytosol]

Biomass reaction Ec_biomass_iJO1366_core_53p95M: 0.253687 L-Threonine [cytosol] + 5.5e-05 Undecaprenyl diphosphate [cytosol] + 2e-06 Biotin [cytosol] + 0.26316 L-Glutamine [cytosol] + 0.215792 L-Serine [cytosol] + 0.000223 Siroheme [cytosol] + 0.000341 Zinc [cytosol] + 0.195193 potassium [cytosol] + 0.000223 Flavin adenine dinucleotide oxidized [cytosol] + 0.000223 Riboflavin [cytosol] + 0.094738 L-Histidine [cytosol] + 0.144104 UTP [cytosol] + 0.137896 L-Tyrosine [cytosol] + 0.007808 Fe3+ [cytosol] + 0.000223 Pyridoxal 5'-phosphate [cytosol] + 0.000223 10-Formyltetrahydrofolate [cytosol] + 0.000223 5,10-Methylenetetrahydrofolate [cytosol] + 0.005205 Chloride [cytosol] + 0.290529 L-Isoleucine [cytosol] + 0.000223 5,6,7,8-Tetrahydrofolate [cytosol] + 0.450531 L-Leucine [cytosol] + 0.241055 L-Asparagine [cytosol] + 0.215096 GTP [cytosol] + 2.6e-05 [2Fe-2S] iron-sulfur cluster [cytosol] + 0.000223 Thiamine diphosphate [cytosol] + 0.027017 dGTP [cytosol] + 0.000709 Cu2+ [cytosol] + 7e-06 Molybdate [cytosol] + 0.185265 L-Phenylalanine [cytosol] + 0.001831 Nicotinamide adenine dinucleotide [cytosol] + 0.008675 magnesium [cytosol] + 0.000122 bis-molybdopterin guanine dinucleotide [cytosol] + 0.343161 L-Lysine [cytosol] + 0.000223 2-Octaprenyl-6-hydroxyphenol [cytosol] + 0.153686 L-Methionine [cytosol] + 48.6015 H2O [cytosol] + 0.000447 Nicotinamide adenine dinucleotide phosphate [cytosol] + 0.000691 Mn2+ [cytosol] + 0.005205 Calcium [cytosol] + 0.006715 Fe2+ [cytosol] + 0.000223 Protoheme [cytosol] + 2.5e-05 Co2+ [cytosol] + 0.013894 two disacharide linked murein units, pentapeptide crosslinked tetrapeptide (A2pm->D-ala) (middle of chain) [periplasm] + 0.017868 phosphatidylethanolamine (dihexadecanoyl, n-C16:0) [cytosol] + 0.054154 phosphatidylethanolamine (dihexadec-9enoyl, n-C16:1) [cytosol] + 0.000323 nickel [cytosol] + 0.026166 dTTP [cytosol] + 0.513689 L-Alanine [cytosol] + 0.133508 CTP [cytosol] + 0.004338 Sulfate [cytosol] + 0.000576 Coenzyme A [cytosol] + 0.013013 Ammonium [cytosol] + 0.027017 dCTP [cytosol] + 0.221055 L-Proline [cytosol] + 0.000223 S-Adenosyl-L-methionine [cytosol] + 0.026166 dATP [cytosol] + 54.1248 ATP [cytosol] + 0.056843 L-Tryptophan [cytosol] + 0.612638 Glycine [cytosol] + 0.423162 L-Valine [cytosol] + 0.019456 KDO(2)-lipid IV(A) [extracellular] + 0.26316 L-Glutamate [cytosol] + 0.045946 phosphatidylethanolamine (dihexadecanoyl, n-C16:0) [periplasm] + 0.241055 L-Aspartate [cytosol] + 0.02106 phosphatidylethanolamine (dihexadec-9enoyl, n-C16:1) [periplasm] + 0.00026 [4Fe-4S] iron-sulfur cluster [cytosol] + 0.295792 L-Arginine [cytosol] + 0.09158 L-Cysteine [cytosol] => 0.773903 Diphosphate [cytosol] + 53.9457 Phosphate [cytosol] + 53.95 H+ [cytosol] + 53.95 ADP [cytosol]